reduced_model_S22 (LewisLabUCSD/iCHO3K): STARCH AND SUCROSE METABOLISM
Organism: an organism or community that the file does not name
8 reactions and 8 genes.

1. glycogenin self-glucosylation
   8 udpglucose + tyr-194 of apo-glycogenin protein (primer for glycogen synthesis) => 8 H+ + 8 udp c9h11n2o12p2 + primed glycogenin (glycogenin-8[1,4-glc])  (cytosol)
   Genes: (Gyg1 and Gys2) or (Gyg1 and Gys1)

2. glycogen synthase (ggn -> glygn1)
   3 udpglucose + primed glycogenin (glycogenin-8[1,4-glc]) => 3 H+ + 3 udp c9h11n2o12p2 + glycogen, structure 1 (glycogenin-11[1,4-glc])  (cytosol)
   Genes: (Gyg1 and Gys2) or (Gyg1 and Gys1)

3. 1,4-alpha-glucan branching enzyme (glygn1 -> glygn2)
   glycogen, structure 1 (glycogenin-11[1,4-glc]) => glycogen, structure 2 (glycogenin-1,6-{7[1,4-glc], 4[1,4-glc]})  (cytosol)
   Genes: Gbe1

4. Maltodextrin glucosidase (maltotriose), lysosome, EC 3.2.1.20
   h2o + maltotriose c18h32o16 => d-glucose + maltose c12h22o11  (lysosome)
   Genes: Gaa

5. alpha-glucosidase, lysosomal, EC 3.2.1.20
   h2o + maltose c12h22o11 => 2 d-glucose  (lysosome)
   Genes: Gaa

6. Alpha-Amylase, EC 3.2.1.20, 3.2.1.74
   h2o + maltopentaose => d-glucose + maltotetraose  (extracellular space)
   Genes: LOC100766318 or LOC100767001

7. Alpha-Amylase
   h2o + maltotetraose => maltotriose c18h32o16 + d-glucose  (extracellular space)
   Genes: LOC100766318 or LOC100767001

8. UDPglucose 6-dehydrogenase, EC 1.1.1.22
   h2o + 2 NAD+ + udpglucose => 3 H+ + 2 NADH + udp-d-glucuronate  (cytosol)
   Genes: LOC100767827

Genes: Gyg1, Gys2, Gys1, Gbe1, Gaa, LOC100766318, LOC100767001, LOC100767827